Threonine and Lysine Metabolism in Brevibacillus brevis NBRC 100599 NBRC 100599 47
Subsystem of EMBL GEMs Brevibacillus brevis NBRC 100599 NBRC 100599 47, a genome-scale metabolic model of Brevibacillus brevis NBRC 100599 NBRC 100599 47. It holds 14 reactions and 24 genes.
The model file names no subsystems; reactions are grouped by the subsystem or pathway that their identifiers have in BiGG, VMH, KEGG or MetaCyc, so a group may be only a fragment of its pathway.

- L-Aspartate + ATP <-> 4-Phospho-L-aspartate + ADP in the cytosol. Aspartate kinase (EC 2.7.2.4), encoded by WP_012685402.1 or WP_015891700.1 or WP_015893077.1.
- L-Aspartate 4-semialdehyde + Nicotinamide adenine dinucleotide phosphate + Phosphate <-> 4-Phospho-L-aspartate + H+ + Nicotinamide adenine dinucleotide phosphate - reduced in the cytosol. Aspartate-semialdehyde dehydrogenase (EC 1.2.1.11), encoded by WP_015891701.1.
- L-Allo-threonine + Nicotinamide adenine dinucleotide phosphate <-> L-2-Amino-3-oxobutanoate + H+ + Nicotinamide adenine dinucleotide phosphate - reduced in the cytosol. L-allo-threonine dehydrogenase (EC 1.1.1.381), encoded by WP_015891626.1 or WP_081437256.1.
- L-Homoserine + Nicotinamide adenine dinucleotide phosphate <-> L-Aspartate 4-semialdehyde + H+ + Nicotinamide adenine dinucleotide phosphate - reduced in the cytosol. Homoserine dehydrogenase (NADPH) (EC 1.1.1.3), encoded by WP_012685571.1 or WP_015891314.1 or WP_015892017.1.
- L-Aspartate 4-semialdehyde + Pyruvate -> 2,3-Dihydrodipicolinate + H+ + 2 H2O in the cytosol. Dihydrodipicolinate synthase, encoded by WP_015891699.1 or WP_015892801.1.
- 2,3-Dihydrodipicolinate + H+ + Nicotinamide adenine dinucleotide phosphate - reduced -> Nicotinamide adenine dinucleotide phosphate + 2,3,4,5-Tetrahydrodipicolinate in the cytosol. Dihydrodipicolinate reductase (NADPH) (EC 1.3.1.26), encoded by WP_012686179.1.
- H2O + Succinyl-CoA + 2,3,4,5-Tetrahydrodipicolinate -> Coenzyme A + N-Succinyl-2-L-amino-6-oxoheptanedioate in the cytosol. Tetrahydrodipicolinate succinylase (EC 2.3.1.117), encoded by WP_015893551.1.
- 2-Oxoglutarate + N-Succinyl-LL-2,6-diaminoheptanedioate <-> L-Glutamate + N-Succinyl-2-L-amino-6-oxoheptanedioate in the cytosol. Succinyldiaminopimelate transaminase (EC 2.6.1.17), encoded by WP_015891141.1 or WP_041749626.1.
- ATP + L-Homoserine -> ADP + H+ + O-Phospho-L-homoserine in the cytosol. Homoserine kinase (EC 2.7.1.39), encoded by WP_012685573.1.
- H2O + O-Phospho-L-homoserine -> Phosphate + L-Threonine in the cytosol. Threonine synthase (EC 4.2.3.1), encoded by WP_012685572.1.
- H2O + N-Succinyl-LL-2,6-diaminoheptanedioate -> LL-2,6-Diaminoheptanedioate + Succinate in the cytosol. Succinyl-diaminopimelate desuccinylase (EC 3.5.1.18), encoded by WP_012685802.1 or WP_015892608.1.
- LL-2,6-Diaminoheptanedioate <-> Meso-2,6-Diaminoheptanedioate in the cytosol. Diaminopimelate epimerase (EC 5.1.1.7), encoded by WP_015891160.1 or WP_015892364.1.
- Meso-2,6-Diaminoheptanedioate + H+ -> CO2 + L-Lysine in the cytosol. Diaminopimelate decarboxylase (EC 4.1.1.20), encoded by WP_012686093.1 or WP_015892488.1.
- H+ + L-Lysine -> 1,5-Diaminopentane + CO2 in the cytosol. Lysine decarboxylase (EC 4.1.1.18), encoded by WP_012683853.1.